fatty acid beta-oxidation II (peroxisome) in an organism or community that the file does not name
Subsystem of 1224745.3.PATRIC.KEGGprot.bhi (csbl/cdifficile_diet_interactions), a genome-scale metabolic model of an organism or community that the file does not name. It holds 3 reactions and 6 genes.
The model file names no subsystems; reactions are grouped by the subsystem or pathway that their identifiers have in BiGG, VMH, KEGG or MetaCyc, so a group may be only a fragment of its pathway.
Identifiers like nth:Nther_1881 are KEGG genes, often of other species, which seem to stand in for this genome's matching genes.

1. Acyl-Coa Oxidase, EC 1.3.3.6
   O2 + Hexanoyl-CoA -> H2O2 + (2E)-Hexenoyl-CoA  (cytosol)
   Genes: nth:Nther_1881 or psyt:DSAG12_01122 or cdf:CD630_10540 or ctc:CTC_01387 or fnu:FN1424 or acac:EYQ97_00785

2. Acyl-Coa Oxidase, EC 1.3.3.6
   Myristoyl-CoA + O2 -> (2E)-Tetradecenoyl-CoA + H2O2  (cytosol)
   Genes: psyt:DSAG12_01122

3. Acyl-Coa Oxidase, EC 1.3.3.6
   Palmitoyl-CoA + O2 -> (2E)-Hexadecenoyl-CoA + H2O2  (cytosol)
   Genes: psyt:DSAG12_01122